Reactions with no subsystem in Gloeobacter violaceus (strain PCC 7421) (part 3 of 5)
Subsystem of Path2Models BMID000000141633, a genome-scale metabolic model of Gloeobacter violaceus (strain PCC 7421). It holds 703 reactions and 496 genes.

reaction | equation | compartment | EC | gene rule | PMID
MNXR62255_i | 2 H(+) + ascorbate + an oxidized electron acceptor <-> AH2 + Ascorbate radical | intracellular | - | - | -
MNXR63475_i | 2 H(+) + H2O + adonirubin + an oxidized electron acceptor <-> AH2 + dioxygen + 3-hydroxyechinenone | intracellular | 1.14.99.- | - | -
MNXR63474_i | H2O + 3-hydroxyechinenone + an oxidized electron acceptor <-> AH2 + echinenone + dioxygen | intracellular | 1.14.99.- | - | -
MNXR63466_i | 2 H(+) + H2O + astaxanthin + an oxidized electron acceptor <-> AH2 + adonixanthin + dioxygen | intracellular | 1.14.99.- | - | -
MNXR63465_i | 2 H(+) + H2O + adonixanthin + an oxidized electron acceptor <-> AH2 + dioxygen + zeaxanthin | intracellular | 1.14.99.- | - | -
MNXR63464_i | H2O + astaxanthin + an oxidized electron acceptor <-> AH2 + adonirubin + dioxygen | intracellular | 1.14.99.- | - | -
MNXR63463_i | H2O + adonirubin + an oxidized electron acceptor <-> AH2 + canthaxanthin + dioxygen | intracellular | 1.14.99.- | - | -
MNXR63462_i | 2 H(+) + H2O + canthaxanthin + an oxidized electron acceptor <-> AH2 + echinenone + dioxygen | intracellular | 1.14.99.- | - | -
MNXR56711_i: AMP,sulfite:acceptor oxidoreductase (adenosine-5'-phosphosulfate-forming) | 2 H(+) + AMP + HSO(3)(-) + an oxidized electron acceptor <-> AH2 + adenosine 5'-phosphosulfate | intracellular | 1.8.99.2 | - | -
MNXR62680_i | AH2 + (2E)-3-[(3aS,4S,5R,7aS)-5-hydroxy-7a-methyl-1-oxo-octahydro-1H-inden-4-yl]prop-2-enoyl-CoA <-> 5-hydroxy-3-[(3aS,4S,5R,7aS)-7a-methyl-1,5-dioxo-octahydro-1H-inden-4-yl]propanoyl-CoA + an oxidized electron acceptor | intracellular | 1.3.99.- | - | -
MNXR22342_i | H(+) + NADPH + 3-[(3aS,4S,7aS)-7a-methyl-1,5-dioxo-octahydro-1H-inden-4-yl]propanoyl-CoA <-> 5-hydroxy-3-[(3aS,4S,5R,7aS)-7a-methyl-1,5-dioxo-octahydro-1H-inden-4-yl]propanoyl-CoA + NADP(+) | intracellular | 1.1.1.145 | - | -
MNXR63287_i | H2O + lutein + NADP(+) <-> H(+) + dioxygen + NADPH + zeinoxanthin | intracellular | 1.14.99.45 | - | -
MNXR7584_i: 1,2-bis(4-hydroxy-3-methoxyphenyl)ethylene:oxygen oxidoreductase (alpha-beta-bond-cleaving) | dioxygen + 3,3'-dimethoxystilbene-4,4'-diol <-> 2 vanillin | intracellular | 1.13.11.43 | MetaCyc_GH9A_3738_MONOMER | -
MNXR22261_i | H(+) + 2-iminoacetate + hydrogen peroxide <-> glycine + dioxygen | intracellular | 1.4.3.19 | - | -
MNXR20389_i | glycine + a [glycine-cleavage complex H protein] N6-lipoyl-L-lysine <-> a [glycine-cleavage complex H protein] N6-aminomethyldihydrolipoyl-L-lysine + CO(2) | intracellular | 1.4.4.2 | MetaCyc_GH9A_249_MONOMER | -
MNXR62640_i | 2 H(+) + 2-Methyl-4-amino-5-hydroxymethylpyrimidine diphosphate + 2-(2-carboxy-4-methylthiazol-5-yl)ethyl phosphate <-> diphosphate(3-) + CO(2) + thiamine(1+) monophosphate(2-) | intracellular | 2.5.1.3 | MetaCyc_GH9A_406_MONOMER | -
MNXR4550_i: pyruvate carboxy-lyase (acetaldehyde-forming) | H(+) + pyruvate <-> CO(2) + acetaldehyde | intracellular | 4.1.1.1, 4.1.1.7, 4.1.1.72, 4.1.1.74, 4.1.1.82 | MetaCyc_GH9A_2871_MONOMER | -
MNXR1047_i | 2 H2O + acetaldehyde <-> hydrogen peroxide + ethanol | intracellular | 1.11.1.6 | MetaCyc_GH9A_2806_MONOMER | -
MNXR23435_i | ethanol + phosphate <-> ethyl phosphate(2-) + H2O | intracellular | 3.1.3.1 | - | -
MNXR9226_i | H2O + cobalt-precorrin-5A <-> H(+) + cobalt-precorrin-5B + acetaldehyde | intracellular | 3.7.1.12 | - | -
MNXR9218_i | 2 H(+) + S-adenosyl-L-homocysteine + cobalt-precorrin-6A <-> S-adenosyl-L-methionine + cobalt-precorrin-5B | intracellular | 2.1.1.195 | MetaCyc_GH9A_1650_MONOMER | -
MNXR9219_i | 2 H(+) + S-adenosyl-L-methionine + cobalt-precorrin-7 <-> CO(2) + S-adenosyl-L-homocysteine + cobalt-precorrin-8x | intracellular | 2.1.1.196 | - | -
MNXR37818_i | cobalt-precorrin-8x <-> cobyrinate | intracellular | - | - | -
MNXR17541_i | H(+) + S-adenosyl-L-homocysteine + cobalt-precorrin-7 <-> S-adenosyl-L-methionine + cobalt-precorrin-6B | intracellular | 2.1.1.- | - | -
MNXR1262_i | H(+) + cobalt-precorrin-6A + NADPH <-> cobalt-precorrin-6B + NADP(+) | intracellular | - | - | -
MNXR37828_i | 3 H(+) + NADP(+) + divinyl protochlorophyllide a <-> NADPH + 131-oxo-magnesium-protoporphyrin IX 13-monomethyl ester | intracellular | 1.14.13.- | - | -
MNXR62989_i | H(+) + NADPH + 3-oxo-docosapentaenoyl-CoA <-> NADP(+) + 3-hydroxy-docosapentaenoyl-CoA | intracellular | 1.1.1.100 | MetaCyc_GH9A_2582_MONOMER or MetaCyc_GH9A_3552_MONOMER or MetaCyc_GH9A_4407_MONOMER | -
MNXR21506_i | H(+) + a 3-oxo-glutaryl-[acp] methyl ester + NADPH <-> a 3R-hydroxyglutaryl-[acp] methyl ester + NADP(+) | intracellular | 1.1.1.100 | MetaCyc_GH9A_4407_MONOMER | -
MNXR21507_i | a 3R-hydroxyglutaryl-[acp] methyl ester <-> an enoylglutaryl-[acp] methyl ester + H2O | intracellular | 4.2.1.59 | - | -
MNXR19616_i | H(+) + NADPH + a 3-oxoacyl-[acp] <-> NADP(+) + a (3R)-3-hydroxyacyl-[acyl-carrier protein] | intracellular | 1.1.1.100 | MetaCyc_GH9A_2582_MONOMER or MetaCyc_GH9A_3552_MONOMER or MetaCyc_GH9A_4407_MONOMER | -
MNXR19611_i | H2O + a trans-2-enoyl-[acyl-carrier protein] <-> a (3R)-3-hydroxyacyl-[acyl-carrier protein] | intracellular | 4.2.1.59 | - | -
MNXR23888_i | H(+) + a 3-oxo-petroslinoyl-[acp] + NADPH <-> a (R)-3-hydroxypetroselinoyl-[acp] + NADP(+) | intracellular | 1.1.1.100 | MetaCyc_GH9A_2582_MONOMER or MetaCyc_GH9A_3552_MONOMER | -
MNXR64039_i | H(+) + a cis-delta13-3-oxo-C32:1-[acp] + NADPH <-> a cis-delta13-3-hydroxyC32:1-[acp] + NADP(+) | intracellular | 1.1.1.100 | MetaCyc_GH9A_2582_MONOMER or MetaCyc_GH9A_3552_MONOMER | -
MNXR64051_i | H(+) + a cis-delta15-3-oxo-C34:1-[acp] + NADPH <-> a cis-delta15-3-hydroxyC34:1-[acp] + NADP(+) | intracellular | 1.1.1.100 | MetaCyc_GH9A_2582_MONOMER or MetaCyc_GH9A_3552_MONOMER | -
MNXR64059_i | H(+) + a cis,cis-delta19,37-3-oxo-C56:2-[acp] + NADPH <-> a cis,cis-delta19,37-3-hydroxy-C56:2-[acp] + NADP(+) | intracellular | 1.1.1.100 | MetaCyc_GH9A_2582_MONOMER or MetaCyc_GH9A_3552_MONOMER or MetaCyc_GH9A_4407_MONOMER | -
MNXR64065_i | H(+) + a cis,cis-delta15,27-3-oxo-C46:2-[acp] + NADPH <-> a cis,cis-delta15,27-3-hydroxyC46:2-[acp] + NADP(+) | intracellular | 1.1.1.100 | MetaCyc_GH9A_2582_MONOMER or MetaCyc_GH9A_3552_MONOMER or MetaCyc_GH9A_4407_MONOMER | -
MNXR64073_i | H(+) + a cis,cis-delta9,27-3-oxo-C46:2-[acp] + NADPH <-> a cis,cis-delta9,27-3-hydroxyC46:2-[acp] + NADP(+) | intracellular | 1.1.1.100 | MetaCyc_GH9A_2582_MONOMER or MetaCyc_GH9A_3552_MONOMER or MetaCyc_GH9A_4407_MONOMER | -
MNXR64011_i | H(+) + a cis,cis-delta13,31-3-oxo-C50:2-[acp] + NADPH <-> a cis,cis-delta13,31-3-hydroxy C50:2-[acp] + NADP(+) | intracellular | 1.1.1.100 | MetaCyc_GH9A_2582_MONOMER or MetaCyc_GH9A_3552_MONOMER or MetaCyc_GH9A_4407_MONOMER | -
MNXR24442_i | NADPH + a 3-oxo-behenoyl-[acp] <-> NADP(+) + a (R)-3-hydroxybehenoyl-[acp] | intracellular | 1.1.1.100 | MetaCyc_GH9A_2582_MONOMER or MetaCyc_GH9A_3552_MONOMER or MetaCyc_GH9A_4407_MONOMER | -
MNXR23868_i | H(+) + NADPH + a 3-oxo-octanoyl-[acp] <-> a (R)-3-hydroxyoctanoyl-[acp] + NADP(+) | intracellular | 1.1.1.100 | MetaCyc_GH9A_2582_MONOMER or MetaCyc_GH9A_3552_MONOMER | -
MNXR20007_i | H2O + a trans oct-2-enoyl-[acp] <-> a (R)-3-hydroxyoctanoyl-[acp] | intracellular | 4.2.1.59 | - | -
MNXR64037_i | H(+) + a cis,cis-delta9,21-3-oxo-C40:2-[acp] + NADPH <-> a cis,cis-delta9,21-3-hydroxyC40:2-[acp] + NADP(+) | intracellular | 1.1.1.100 | MetaCyc_GH9A_2582_MONOMER or MetaCyc_GH9A_3552_MONOMER or MetaCyc_GH9A_4407_MONOMER | -
MNXR23871_i | H(+) + NADPH + a 3-oxo-decanoyl-[acp] <-> NADP(+) + an (R)-3-hydroxydecanoyl-[acp] | intracellular | 1.1.1.100 | MetaCyc_GH9A_2582_MONOMER or MetaCyc_GH9A_3552_MONOMER | -
MNXR20342_i | H2O + a trans-Δ2-decenoyl-[acp] <-> an (R)-3-hydroxydecanoyl-[acp] | intracellular | 4.2.1.59 | - | -
MNXR64025_i | H(+) + a cis,cis-delta17,35-3-oxo-C54:2-[acp] + NADPH <-> a cis,cis-delta17,35-3-hydroxyC54:2-[acp] + NADP(+) | intracellular | 1.1.1.100 | MetaCyc_GH9A_2582_MONOMER or MetaCyc_GH9A_3552_MONOMER or MetaCyc_GH9A_4407_MONOMER | -
MNXR64058_i | H(+) + a cis,cis-delta5,17-3-oxo-C36:2-[acp] + NADPH <-> a cis,cis-delta5,17-3-hydroxyC36:2[acp] + NADP(+) | intracellular | 1.1.1.100 | MetaCyc_GH9A_2582_MONOMER or MetaCyc_GH9A_3552_MONOMER or MetaCyc_GH9A_4407_MONOMER | -
MNXR23874_i | H(+) + NADPH + a 3-oxo-dodecanoyl-[acp] <-> a (R)-3-hydroxydodecanoyl-[acp] + NADP(+) | intracellular | 1.1.1.100 | MetaCyc_GH9A_2582_MONOMER or MetaCyc_GH9A_3552_MONOMER | -
MNXR23875_i | H2O + a trans dodec-2-enoyl-[acp] <-> a (R)-3-hydroxydodecanoyl-[acp] | intracellular | 4.2.1.59 | - | -
MNXR64075_i | H(+) + a cis,cis-delta11,23-3-oxo-C42:2-[acp] + NADPH <-> a cis,cis-delta11,23-3-hydroxyC42:2-[acp] + NADP(+) | intracellular | 1.1.1.100 | MetaCyc_GH9A_2582_MONOMER or MetaCyc_GH9A_3552_MONOMER or MetaCyc_GH9A_4407_MONOMER | -
MNXR23861_i | H(+) + NADPH + an acetoacetyl-[acp] <-> NADP(+) + a (R)-3-hydroxybutanoyl-[acp] | intracellular | 1.1.1.100 | MetaCyc_GH9A_2582_MONOMER or MetaCyc_GH9A_3552_MONOMER or MetaCyc_GH9A_4407_MONOMER | -
MNXR20006_i | H2O + a crotonyl-[acp] <-> a (R)-3-hydroxybutanoyl-[acp] | intracellular | 4.2.1.59 | - | -
MNXR62733_i | H(+) + NADPH + 3-oxo-eicosatrienoyl-CoA <-> NADP(+) + 3-hydroxy-eicosatrienoyl-CoA | intracellular | 1.1.1.100 | MetaCyc_GH9A_2582_MONOMER or MetaCyc_GH9A_3552_MONOMER or MetaCyc_GH9A_4407_MONOMER | -
MNXR23864_i | H(+) + NADPH + a 3-oxo-hexanoyl-[acp] <-> an (R)-3-hydroxyhexanoyl-[acp] + NADP(+) | intracellular | 1.1.1.100 | MetaCyc_GH9A_2582_MONOMER or MetaCyc_GH9A_3552_MONOMER | -
MNXR23865_i | H2O + a trans hex-2-enoyl-[acp] <-> an (R)-3-hydroxyhexanoyl-[acp] | intracellular | 4.2.1.59 | - | -
MNXR20969_i | H(+) + a 3-oxo-cis-Δ9-hexadecenoyl-[acp] + NADPH <-> a 3R-hydroxy cis Δ9-hexadecenoyl-[acp] + NADP(+) | intracellular | 1.1.1.100 | MetaCyc_GH9A_2582_MONOMER or MetaCyc_GH9A_3552_MONOMER | -
MNXR20970_i | a 3R-hydroxy cis Δ9-hexadecenoyl-[acp] <-> a trans-Δ3-cis-Δ9-hexadecenoyl-[acp] + H2O | intracellular | 4.2.1.59 | - | -
MNXR62742_i | H(+) + NADPH + a 3-oxo-docosapentaenoyl [acp] <-> NADP(+) + 3R-hydroxy-docosapentaenoyl [acp] | intracellular | 1.1.1.100 | MetaCyc_GH9A_2582_MONOMER or MetaCyc_GH9A_3552_MONOMER | -
MNXR64056_i | H(+) + a cis,cis-delta7,25-3-oxo-C44:2-[acp] + NADPH <-> a cis,cis-delta7,25-3-hydroxyC44:2-[acp] + NADP(+) | intracellular | 1.1.1.100 | MetaCyc_GH9A_2582_MONOMER or MetaCyc_GH9A_3552_MONOMER or MetaCyc_GH9A_4407_MONOMER | -
MNXR64080_i | H(+) + a cis-delta5-3-oxo-C24:1-[acp] + NADPH <-> a cis-delta5-3-hydroxyC24:1-[acp] + NADP(+) | intracellular | 1.1.1.100 | MetaCyc_GH9A_2582_MONOMER or MetaCyc_GH9A_3552_MONOMER | -
MNXR64017_i | H(+) + a cis,cis-delta15,33-3-oxo-C52:2-[acp] + NADPH <-> a cis,cis-delta15,33-3-hydroxy C52:2-[acp] + NADP(+) | intracellular | 1.1.1.100 | MetaCyc_GH9A_2582_MONOMER or MetaCyc_GH9A_3552_MONOMER or MetaCyc_GH9A_4407_MONOMER | -
MNXR64024_i | H(+) + a cis,cis-delta5,23-3-oxo-C42:2-[acp] + NADPH <-> a cis,cis-delta5,23-3-hydroxyC42:2-[acp] + NADP(+) | intracellular | 1.1.1.100 | MetaCyc_GH9A_2582_MONOMER or MetaCyc_GH9A_3552_MONOMER or MetaCyc_GH9A_4407_MONOMER | -
MNXR64091_i | H(+) + a cis,cis-delta19,31-3-oxo-C50:2-[acp] + NADPH <-> a cis,cis-delta19,31-3-hydroxyC50:2-[acp] + NADP(+) | intracellular | 1.1.1.100 | MetaCyc_GH9A_2582_MONOMER or MetaCyc_GH9A_3552_MONOMER or MetaCyc_GH9A_4407_MONOMER | -
MNXR21510_i | H(+) + a 3-oxo-pimelyl-[acp] methyl ester + NADPH <-> a 3R-hydroxypimelyl-[acp] methyl ester + NADP(+) | intracellular | 1.1.1.100 | MetaCyc_GH9A_2582_MONOMER or MetaCyc_GH9A_3552_MONOMER | -
MNXR21511_i | a 3R-hydroxypimelyl-[acp] methyl ester <-> an enoylpimelyl-[acp] methyl ester + H2O | intracellular | 4.2.1.59 | - | -
MNXR64040_i | H(+) + a cis,cis-delta7,19-3-oxo-C38:2-[acp] + NADPH <-> a cis,cis-delta7,19-3-hydroxyC38:2-[acp] + NADP(+) | intracellular | 1.1.1.100 | MetaCyc_GH9A_2582_MONOMER or MetaCyc_GH9A_3552_MONOMER or MetaCyc_GH9A_4407_MONOMER | -
MNXR64074_i | H(+) + a cis,cis-delta21,39-3-oxo-C58:2-[acp] + NADPH <-> a cis,cis-delta21,39-3-hydroxyC58:2-[acp] + NADP(+) | intracellular | 1.1.1.100 | MetaCyc_GH9A_2582_MONOMER or MetaCyc_GH9A_3552_MONOMER or MetaCyc_GH9A_4407_MONOMER | -
MNXR64085_i | H(+) + a cis,cis-delta11,29-3-oxo-C48:2-[acp] + NADPH <-> a cis,cis-delta11,29-3-hydroxy C48:2-[acp] + NADP(+) | intracellular | 1.1.1.100 | MetaCyc_GH9A_2582_MONOMER or MetaCyc_GH9A_3552_MONOMER or MetaCyc_GH9A_4407_MONOMER | -
MNXR20965_i | H(+) + a 3-oxo-cis-Δ7-tetradecenoyl-[acp] + NADPH <-> a 3R-hydroxy cis Δ7-tetradecenoyl-[acp] + NADP(+) | intracellular | 1.1.1.100 | MetaCyc_GH9A_2582_MONOMER or MetaCyc_GH9A_3552_MONOMER or MetaCyc_GH9A_4407_MONOMER | -
MNXR20966_i | a 3R-hydroxy cis Δ7-tetradecenoyl-[acp] <-> a trans-Δ3-cis-Δ7-tetradecenoyl-[acp] + H2O | intracellular | 4.2.1.59 | - | -
MNXR23892_i | H(+) + a 3-oxo-cis-vaccenoyl-[acp] + NADPH <-> a (R)-3-hydroxy-cis-vaccenoyl-[acp] + NADP(+) | intracellular | 1.1.1.100 | MetaCyc_GH9A_2582_MONOMER or MetaCyc_GH9A_3552_MONOMER | -
MNXR23893_i | a (R)-3-hydroxy-cis-vaccenoyl-[acp] <-> a cis-vaccen-2-enoyl-[acp] + H2O | intracellular | 4.2.1.59 | - | -
MNXR64031_i | H(+) + a cis,cis-delta13,25-3-oxo-C44:2-[acp] + NADPH <-> a cis,cis-delta13,25-3-hydroxyC44:2-[acp] + NADP(+) | intracellular | 1.1.1.100 | MetaCyc_GH9A_2582_MONOMER or MetaCyc_GH9A_3552_MONOMER or MetaCyc_GH9A_4407_MONOMER | -
MNXR64043_i | H(+) + a cis-delta21-3-oxo-C40:1-[acp] + NADPH <-> a cis-delta21-3-hydroxyC40:1-[acp] + NADP(+) | intracellular | 1.1.1.100 | MetaCyc_GH9A_2582_MONOMER or MetaCyc_GH9A_3552_MONOMER | -
MNXR64021_i | H(+) + a cis-delta11-3-oxo-C30:1-[acp] + NADPH <-> a cis-delta11-3-hydroxyC30:1-[acp] + NADP(+) | intracellular | 1.1.1.100 | MetaCyc_GH9A_2582_MONOMER or MetaCyc_GH9A_3552_MONOMER | -
MNXR64035_i | H(+) + a cis-delta9-3-oxo-C28:1-[acp] + NADPH <-> a cis-delta9-3-hydroxyC28:1-[acp] + NADP(+) | intracellular | 1.1.1.100 | MetaCyc_GH9A_2582_MONOMER or MetaCyc_GH9A_3552_MONOMER | -
MNXR64079_i | H(+) + a cis,cis-delta17,29-3-oxo-C48:2-[acp] + NADPH <-> a cis,cis-delta17,29-3-hydroxyC48:2-[acp] + NADP(+) | intracellular | 1.1.1.100 | MetaCyc_GH9A_2582_MONOMER or MetaCyc_GH9A_3552_MONOMER or MetaCyc_GH9A_4407_MONOMER | -
MNXR8605_i: S-(hydroxymethyl)glutathione:NADP+ oxidoreductase | H(+) + NADPH + S-formylglutathionate(1-) <-> S-(hydroxymethyl)glutathione(1-) + NADP(+) | intracellular | 1.1.1.284 | MetaCyc_GH9A_4477_MONOMER | -
MNXR37815_i | H(+) + S-adenosyl-L-homocysteine + cobalt-precorrin-3 <-> S-adenosyl-L-methionine + cobalt-precorrin-2 | intracellular | 2.1.1.151 | - | -
MNXR19362_i: S-Adenosyl-L-methionine:unsaturated-phospholipid methyltransferase (cyclizing) | H(+) + S-adenosyl-L-homocysteine + a phospholipid cyclopropane fatty acid <-> a phospholipid olefinic fatty acid + S-adenosyl-L-methionine | intracellular | 2.1.1.79 | MetaCyc_GH9A_1959_MONOMER or MetaCyc_GH9A_1962_MONOMER | -
MNXR19361_i | H(+) + S-adenosyl-L-homocysteine + a protein L-β-isoaspartate α-methyl ester <-> S-adenosyl-L-methionine + a [protein]-L-β-isoaspartate | intracellular | 2.1.1.77 | MetaCyc_GH9A_1721_MONOMER | -
MNXR14641_i: 2-oxo-acid carboxy-lyase (aldehyde-forming) | H(+) + a 2-oxocarboxylate <-> CO(2) + aldehyde | intracellular | 4.1.1.1 | MetaCyc_GH9A_2871_MONOMER | -
MNXR731_i: R03758 | 2 H(+) + L-2-amino-3-oxobutanoate <-> ammonioacetone + CO(2) | intracellular | 1.1.1.103 | - | -
MNXR20554_i | (S)-3-methyl-2-oxovalerate + an [apo BCAA dehydrogenase E2 protein] N6-lipoyl-L-lysine <-> [lipoamide acyltransferase] N6-S-[2-methylbutanoyl]dihydrolipoyl-L-lysine + CO(2) | intracellular | 1.2.4.4 | MetaCyc_GH9A_1102_MONOMER or MetaCyc_GH9A_2601_MONOMER | -
MNXR62231_i | 2-Hydroxymuconate semialdehyde + CO(2) <-> H(+) + H(+) + 2-hydroxy-5-carboxymuconate-6-semialdehyde | intracellular | - | - | -
MNXR21085_i | H(+) + 2-hydroxy-5-carboxymuconate-6-semialdehyde <-> 3,4-dihydroxybenzoate + dioxygen | intracellular | - | - | -
RXN-13991 | a 7,8-dihydroxy-long-chain acyl-[acp]: + dioxygen + a reduced flavodoxin <-> 7-oxoheptanoyl-[acyl-carrier-protein]: + an n-alkanal + 2 H2O + an oxidized flavodoxin | intracellular | - | - | -
RXN-13834 | acyl-[acyl-carrier protein] + 2 a reduced flavodoxin + 3 dioxygen <-> a pimelyl-[acp] + an n-alkanal + 2 an oxidized flavodoxin + 3 H2O + H(+) | intracellular | - | - | -
RXN-13837 | 7-oxoheptanoyl-[acyl-carrier-protein]: + an oxidized flavodoxin + H2O <-> a pimelyl-[acp] + a reduced flavodoxin + H(+) | intracellular | - | - | -
MNXR62120_i | H2O + 2'-deoxyribonucleoside triphosphate + an oxidized flavodoxin <-> a reduced flavodoxin + ribonucleoside triphosphate | intracellular | - | MetaCyc_GH9A_4016_MONOMER | -
RXN-13836 | a 7-hydroxy-long-chain acyl-[acp]: + a reduced flavodoxin + dioxygen <-> a 7,8-dihydroxy-long-chain acyl-[acp]: + an oxidized flavodoxin + H2O | intracellular | - | - | -
RXN-13835 | acyl-[acyl-carrier protein] + a reduced flavodoxin + dioxygen <-> a 7-hydroxy-long-chain acyl-[acp]: + an oxidized flavodoxin + H2O | intracellular | - | - | -
MNXR24363_i | H2O + dCTP(3-) + an oxidized flavodoxin <-> a reduced flavodoxin + CTP(3-) | intracellular | - | - | -
MNXR24364_i | H2O + an oxidized flavodoxin + dUTP(3-) <-> UTP (3-) + a reduced flavodoxin | intracellular | - | - | -
MNXR24366_i | H2O + dGTP(3-) + an oxidized flavodoxin <-> a reduced flavodoxin + GTP | intracellular | - | - | -
MNXR24365_i | H2O + dATP + an oxidized flavodoxin <-> ATP + a reduced flavodoxin | intracellular | - | - | -
MNXR63932_i | H(+) + a 1,2-diacylglycerol-3-phosphate + CTP(3-) <-> diphosphate(3-) + a CDP-2,3,4-saturated-diacylglycerol | intracellular | 2.7.7.41 | MetaCyc_GH9A_1410_MONOMER | -
MNXR4373_i: diphosphate phosphohydrolase | H(+) + 2 phosphate <-> diphosphate(3-) + H2O | intracellular | 3.6.1.1 | MetaCyc_GH9A_4279_MONOMER | -
MNXR20176_i | a biotinylated [BCCP monomer] + diphosphate(3-) + AMP <-> a [biotin-carboxyl-carrier protein monomer] + ATP + biotin | intracellular | 6.3.4.15 | MetaCyc_GH9A_1352_MONOMER | -
MNXR63715_i | 4-hydroxybenzoate + all-trans-Heptaprenyl diphosphate <-> diphosphate(3-) + 3-heptaprenyl-4-hydroxybenzoate | intracellular | 2.5.1.39 | MetaCyc_GH9A_3474_MONOMER | -
MNXR56197_i | H(+) + diphosphate(3-) + 3-decaprenyl-4-hydroxybenzoate <-> 4-hydroxybenzoate + all-trans-decaprenyl diphosphate | intracellular | 2.5.1.39 | MetaCyc_GH9A_3474_MONOMER | -
MNXR21421_i | 4-hydroxybenzoate + a polyisoprenyl diphosphate <-> diphosphate(3-) + a 4-hydroxy-3-polyprenylbenzoate | intracellular | 2.5.1.39 | MetaCyc_GH9A_3474_MONOMER | -
MNXR55232_i | 2-Amino-4-hydroxy-6-hydroxymethyl-7,8-dihydropteridine diphosphate + 4-(β-D-ribofuranosyl)aminobenzene-5'-phosphate <-> 2 H(+) + diphosphate(3-) + 7,8-H2pterin-6-yl-methyl-4-(β-D-ribofuranosyl)aminobenzene 5'-phosphate | intracellular | - | MetaCyc_GH9A_544_MONOMER | -
MNXR63860_i | H(+) + MoO2-molybdopterin cofactor + GTP <-> diphosphate(3-) + Mo(VI)-molybdopterin guanine dinucleotide | intracellular | 2.7.7.77 | MetaCyc_GH9A_128_MONOMER | -
MNXR62071_i | ATP + messenger RNA <-> diphosphate(3-) + messenger RNA | intracellular | 2.7.7.19 | MetaCyc_GH9A_1468_MONOMER or MetaCyc_GH9A_2960_MONOMER | -
MNXR63945_i | H(+) + diphosphate(3-) + GTP <-> H(+) + guanosine 3'-diphosphate 5'-triphosphate + H2O | intracellular | 3.1.7.2 | MetaCyc_GH9A_2783_MONOMER | -
MNXR62670_i | 2 H(+) + 3-oxocholest-4-en-26-oate + CoA + ATP <-> diphosphate(3-) + AMP + 3-oxocholest-4-en-26-oyl-CoA | intracellular | 6.2.1.3 | MetaCyc_GH9A_438_MONOMER or MetaCyc_GH9A_1132_MONOMER or MetaCyc_GH9A_1156_MONOMER or MetaCyc_GH9A_1971_MONOMER or MetaCyc_GH9A_1973_MONOMER or MetaCyc_GH9A_1976_MONOMER | -
MNXR62671_i | AH2 + 3-oxocholest-4,24-dien-26-oyl-CoA <-> 3-oxocholest-4-en-26-oyl-CoA + an oxidized electron acceptor | intracellular | 1.3.99.- | - | -
MNXR62678_i | 3-oxo-23,24-bisnorchol-4-en-22-oyl-CoA + an oxidized electron acceptor <-> 3-oxo-23,24-bisnorchol-4,17(20)-dien-22-oyl-CoA + AH2 | intracellular | 1.3.99.- | - | -
MNXR22339_i | 3-oxo-23,24-bisnorchol-4,17(20)-dien-22-oyl-CoA + H2O <-> 3-oxo-23,24-bisnorchol-4-en-17-ol-22-oyl-CoA | intracellular | 4.2.1.- | - | -
MNXR62679_i | androstenedione + propanoyl-CoA <-> 3-oxo-23,24-bisnorchol-4-en-17-ol-22-oyl-CoA | intracellular | 2.3.1.- | - | -
MNXR62673_i | 3-oxochol-4-en-24-oyl-CoA + an oxidized electron acceptor <-> 3-oxochol-4,22-dien-24-oyl-CoA + AH2 | intracellular | 1.3.99.- | - | -
MNXR22323_i | 3-oxochol-4,22-dien-24-oyl-CoA + H2O <-> 22-hydroxy-3-oxochol-4-en-24-oyl-CoA | intracellular | 4.2.1.- | - | -
MNXR22324_i | H(+) + NADH(2-) + 3,22-dioxochol-4-en-24-oyl-CoA <-> NAD(+) + 22-hydroxy-3-oxochol-4-en-24-oyl-CoA | intracellular | 1.1.1.35 | - | -
MNXR61938_i | DNA + NAD(+) + (deoxynucleotides)(m) <-> AMP + beta-nicotinamide D-ribonucleotide + (deoxynucleotides)(m) | intracellular | 6.5.1.2 | MetaCyc_GH9A_734_MONOMER | -
MNXR56781_i: Hydrogen:NAD+ oxidoreductase | H(+) + NADH(2-) <-> NAD(+) + H2 | intracellular | 1.12.1.2, 1.8.1.15 | MetaCyc_GH9A_2347_MONOMER | -
MNXR37719_i | 5,6,7,8-tetrahydrobiopterin + NAD(+) <-> H(+) + NADH(2-) + 7,8-dihydrobiopterin | intracellular | 1.5.1.- | - | -
MNXR37718_i | 4a-hydroxytetrahydrobiopterin <-> H2O + 7,8-dihydrobiopterin | intracellular | 4.2.1.96 | MetaCyc_GH9A_935_MONOMER or MetaCyc_GH9A_1666_MONOMER | -
MNXR22349_i | NADH(2-) + H2O <-> (6R)-6beta-hydroxy-1,4,5,6-tetrahydronicotinamide adenine dinucleotide | intracellular | - | - | -
MNXR22348_i | NADH(2-) + H2O <-> (6S)-6beta-hydroxy-1,4,5,6-tetrahydronicotinamide adenine dinucleotide | intracellular | - | - | -
MNXR64144_i | H2O + fatty aldehyde + NAD(+) <-> 2 H(+) + NADH(2-) + a 2,3,4-saturated fatty acid | intracellular | 1.2.1.- | - | -
MNXR61858_i | diphosphate(3-) + AMP + a 2,3,4-saturated fatty acyl CoA <-> CoA + ATP + a 2,3,4-saturated fatty acid | intracellular | 6.2.1.3 | MetaCyc_GH9A_438_MONOMER or MetaCyc_GH9A_1132_MONOMER or MetaCyc_GH9A_1156_MONOMER or MetaCyc_GH9A_1971_MONOMER or MetaCyc_GH9A_1973_MONOMER or MetaCyc_GH9A_1976_MONOMER | -
MNXR64148_i | H2O + fatty aldehyde + NAD(+) <-> 2 H(+) + NADH(2-) + a straight chain 2,3,4-saturated fatty acid | intracellular | 1.2.1.- | - | -
MNXR64149_i | diphosphate(3-) + AMP + a straight chain 2,3,4-saturated fatty acyl CoA <-> CoA + ATP + a straight chain 2,3,4-saturated fatty acid | intracellular | 6.2.1.- | MetaCyc_GH9A_438_MONOMER or MetaCyc_GH9A_1132_MONOMER or MetaCyc_GH9A_1156_MONOMER or MetaCyc_GH9A_1971_MONOMER or MetaCyc_GH9A_1973_MONOMER or MetaCyc_GH9A_1976_MONOMER | -
RXN66-479 | phytenal: C20H38O + NAD(+) + H2O <-> phytenate: C20H37O2 + NADH(2-) + 2 H(+) | intracellular | - | - | -
MNXR23934_i | H(+) + NADH(2-) + a trans-octadec-2-enoyl-[acp] <-> a stearoyl-[acp] + NAD(+) | intracellular | 1.3.1.9 | MetaCyc_GH9A_4240_MONOMER | -
MNXR22345_i | H(+) + NADH(2-) + 3-[(3aS,4S,5R,7aS)-5-hydroxy-7a-methyl-1-oxo-octahydro-1H-inden-4-yl]-3-oxopropanoyl-CoA <-> NAD(+) + 3-[(3aS,4S,5R,7aS)-5-hydroxy-7a-methyl-1-oxo-octahydro-1H-inden-4-yl]-3-hydroxypropanoyl-CoA | intracellular | 1.1.1.35 | - | -
MNXR22344_i | H2O + (2E)-3-[(3aS,4S,5R,7aS)-5-hydroxy-7a-methyl-1-oxo-octahydro-1H-inden-4-yl]prop-2-enoyl-CoA <-> 3-[(3aS,4S,5R,7aS)-5-hydroxy-7a-methyl-1-oxo-octahydro-1H-inden-4-yl]-3-hydroxypropanoyl-CoA | intracellular | 4.2.1.- | - | -
MNXR23949_i | H(+) + NADH(2-) + a trans hex-2-enoyl-[acp] <-> a hexanoyl-[acp] + NAD(+) | intracellular | 1.3.1.9 | - | -
MNXR63793_i | H(+) + a hexanoyl-[acp] + malonyl-CoA <-> CoA + CO(2) + a 3-oxo-octanoyl-[acp] | intracellular | 2.3.1.41 | MetaCyc_GH9A_2888_MONOMER or MetaCyc_GH9A_2889_MONOMER or MetaCyc_GH9A_1101_MONOMER or MetaCyc_GH9A_3741_MONOMER or MetaCyc_GH9A_4065_MONOMER | -
MNXR37881_i | CO(2) + a 3-oxo-octanoyl-[acp] + holo-[acyl-carrier protein] <-> a malonyl-[acp] + a hexanoyl-[acp] | intracellular | 2.3.1.41 | - | -
MNXR64034_i | a cis-delta11-C30:1-[acp] + a malonyl-[acp] <-> a cis-delta13-3-oxo-C32:1-[acp] + CO(2) + holo-[acyl-carrier protein] | intracellular | 2.3.1.41 | MetaCyc_GH9A_1101_MONOMER or MetaCyc_GH9A_3741_MONOMER or MetaCyc_GH9A_4065_MONOMER | -
MNXR37479_i | intracellular S0 + holo-[acyl-carrier protein] <-> a perthiol + intracellular S0 | intracellular | - | - | -
MNXR64047_i | a cis-delta13-C32:1-[acp] + a malonyl-[acp] <-> a cis-delta15-3-oxo-C34:1-[acp] + CO(2) + holo-[acyl-carrier protein] | intracellular | 2.3.1.41 | MetaCyc_GH9A_1101_MONOMER or MetaCyc_GH9A_3741_MONOMER or MetaCyc_GH9A_4065_MONOMER | -
MNXR64038_i | a cis-docos-3-enoyl-[acp] + a malonyl-[acp] <-> a cis-delta5-3-oxo-C24:1-[acp] + CO(2) + holo-[acyl-carrier protein] | intracellular | 2.3.1.41 | MetaCyc_GH9A_1101_MONOMER or MetaCyc_GH9A_3741_MONOMER or MetaCyc_GH9A_4065_MONOMER | -
MNXR37884_i | CO(2) + a 3-oxo-myristoyl-[acp] + holo-[acyl-carrier protein] <-> a dodecanoyl-[acp] + a malonyl-[acp] | intracellular | 2.3.1.41 | - | -
MNXR24531_i | CoA + CO(2) + a 3-oxo-behenoyl-[acp] <-> icosanoyl-CoA(4-) + a malonyl-[acp] | intracellular | 2.3.1.41 | MetaCyc_GH9A_2552_MONOMER or MetaCyc_GH9A_2888_MONOMER or MetaCyc_GH9A_2889_MONOMER or MetaCyc_GH9A_1101_MONOMER or MetaCyc_GH9A_3741_MONOMER or MetaCyc_GH9A_4065_MONOMER | -
MNXR37882_i | CO(2) + a 3-oxo-decanoyl-[acp] + holo-[acyl-carrier protein] <-> an octanoyl-[acp] + a malonyl-[acp] | intracellular | 2.3.1.41 | - | -
MNXR23950_i | H(+) + NADH(2-) + a trans oct-2-enoyl-[acp] <-> an octanoyl-[acp] + NAD(+) | intracellular | 1.3.1.9 | - | -
MNXR63794_i | H(+) + an octanoyl-[acp] + malonyl-CoA <-> CoA + CO(2) + a 3-oxo-decanoyl-[acp] | intracellular | 2.3.1.41 | MetaCyc_GH9A_2888_MONOMER or MetaCyc_GH9A_2889_MONOMER or MetaCyc_GH9A_1101_MONOMER or MetaCyc_GH9A_3741_MONOMER or MetaCyc_GH9A_4065_MONOMER | -
MNXR62871_i | H(+) + 3-oxo monocarboxylic acid <-> CO(2) + methyl ketone | intracellular | 4.1.1.- | - | -
MNXR63219_i | H(+) + a 2(R)-hydroperoxy fatty acid <-> CO(2) + H2O + fatty aldehyde | intracellular | - | - | -
MNXR55115_i | H(+) + H(+) + 3-ureido-isobutyrate + H2O <-> CO(2) + NH4(+) + (R)-3-aminoisobutyric acid zwitterion | intracellular | 3.5.1.6 | - | -
MNXR57340_i: formate:acceptor oxidoreductase | H(+) + formate + an oxidized electron acceptor <-> CO(2) + AH2 | intracellular | 1.1.99.33 | MetaCyc_GH9A_1905_MONOMER | -
MNXR58323_i | 2 H2O + linoleate + an oxidized electron acceptor <-> AH2 + oleate + dioxygen | intracellular | 1.14.19.-, 1.14.19.6 | MetaCyc_GH9A_171_MONOMER or MetaCyc_GH9A_1961_MONOMER or MetaCyc_GH9A_1963_MONOMER or MetaCyc_GH9A_1969_MONOMER or MetaCyc_GH9A_1970_MONOMER | -
MNXR63461_i | 2 H(+) + H2O + echinenone + an oxidized electron acceptor <-> AH2 + dioxygen + all-trans-beta-carotene | intracellular | 1.14.99.- | MetaCyc_GH9A_397_MONOMER or MetaCyc_GH9A_1750_MONOMER | -
MNXR59606_i: alkane,reduced-flavoprotein:oxygen oxidoreductase (RH-hydroxylating) | H2O + an oxidized flavoprotein + a primary alcohol <-> a reduced flavoprotein + A + dioxygen | intracellular | 1.14.14.1 | MetaCyc_GH9A_3101_MONOMER or MetaCyc_GH9A_3102_MONOMER | -
MNXR61702_i | A + alpha-D-mannose <-> H2O + alpha-D-mannoside | intracellular | 3.2.1.24 | MetaCyc_GH9A_80_MONOMER | -
MNXR57437_i | A + alkyl hydroperoxide <-> 2 a primary alcohol | intracellular | 1.11.2.3 | MetaCyc_GH9A_2806_MONOMER | -
MNXR63926_i | thioredoxin + alkyl hydroperoxide <-> thioredoxin disulfide + H2O + a primary alcohol | intracellular | 1.11.1.15 | MetaCyc_GH9A_3197_MONOMER | -